AGORA2 Salmonella enterica subsp enterica serovar Agona str SH08SF124: Sphingolipid metabolism
Organism: Salmonella enterica subsp enterica serovar Agona str SH08SF124
10 reactions and 7 genes.

- N-Acetyl-D-galactosaminyl-1,4-beta-N-acetylneuraminyl-2,3-alpha-D- galactosyl-1,4-beta-D-glucosylceramide + H2O <=> N-acetylneuraminate + GA2 in the cytosol. N-Acetyl-D-galactosaminyl-(N-acetylneuraminyl)-D-galactosyl-D-glucosylceramide Hydrolase, encoded by F514_RS32140 or WP_000871527.1.
- beta-D-Galactosyl-1,4-beta-D-glucosylceramide + N-acetylneuraminate <=> alpha-N-acetylneuraminosyl-(2->3)-beta-D-galactosyl-(1->4)-beta-D-glucosylceramide(1-) + H2O in the cytosol. (N-Acetylneuraminyl)-D-galactosyl-D-glucosylceramide hydrolase, encoded by F514_RS32140 or WP_000871527.1.
- ceramide 1-phosphate(2-) + H2O => N-acylsphingosine + phosphate in the cytosol. Phosphatidate Phosphatase (EC 3.1.3.4), encoded by WP_000830109.1.
- N-acylsphingosine + Phosphatidylcholine => diglyceride + sphingomyelin betaine in the cytosol. Sphingomyelin Synthase (Homo Sapiens), encoded by WP_000458893.1.
- H2O + sphingomyelin betaine => choline phosphate(1-) + N-acylsphingosine + H+ in the cytosol. Sphingomyelin Phosphodiesterase (EC 3.1.4.12), encoded by F514_RS28820 or WP_000589380.1.
- Phosphodimethylethanolamine + S-Adenosyl-L-methionine <=> S-Adenosyl-L-homocysteine + choline phosphate(1-) in the cytosol. S-Adenosyl-L-Methionine:Phosphodimethylethanolamine N-Methyltransferase (EC 2.1.1.103), encoded by WP_000138962.1.
- N-methylethanolaminium phosphate(1-) + S-Adenosyl-L-methionine <=> Phosphodimethylethanolamine + S-Adenosyl-L-homocysteine + 2 H+ in the cytosol. S-Adenosyl-L-Methionine:Methylethanolamine Phosphate N-Methyltransferase (EC 2.1.1.103), encoded by WP_000138962.1.
- H2O + sphingosine 1-phosphate(1-) => phosphate + sphingosine(1+) in the cytosol. Phosphatidate Phosphatase (EC 3.1.3.4), encoded by WP_000830109.1.
- N-acetylneuraminosyl-D-galactosyl-N-acetyl-D-galactosaminyl-(N-acetylneuraminosyl)-D-galactosyl-D-glucosylceramide dianion + H2O => N-acetylneuraminate + ganglioside GM1 in the cytosol. Sialidase, Cytosol (Neu2), encoded by F514_RS32140 or WP_000871527.1.
- H2O + (2S,3R)-2-azaniumyl-3-hydroxyoctadecyl phosphate => phosphate + sphinganine(1+) in the cytosol. 3-Sn-Phosphatidate Phosphohydrolase Sphingolipid Metabolism (EC 3.1.3.4), encoded by WP_000830109.1.